AGORA2 Streptococcus mutans GS 5, a genome-scale metabolic model of Streptococcus mutans GS 5: subsystems with one or two reactions

Benzoate degradation
- 2-Hydroxymuconate ⇌ 4-Oxalocrotonate in the cytosol. 4-oxalocrotonate tautomerase (EC 5.3.2.6), encoded by SMUGS5_RS04865.
- 2-Carboxy-2,5-dihydro-5-oxofuran-2-acetate + H+ → 5-Oxo-4,5-dihydrofuran-2-acetate + CO2 in the cytosol. 4-carboxymuconolactone decarboxylase (EC 4.1.1.44), encoded by (SMUGS5_RS03090 or WP_002275028.1) or WP_002280743.1.

Aminobenzoate degradation
- 4-nitrophenyl phosphate(2-) + H2O → H+ + phosphate + 4-Hydroxynitrobenzene, p-Nitrophenol in the cytosol. 4-Nitrophenyl phosphate phosphohydrolase (EC 3.1.3.1, 3.1.3.2, 3.1.3.41), encoded by I6L88_RS05345 [WP_002267402.1].
- Benzamide + H2O → benzoate + Ammonium in the cytosol. Acylamide aminohydrolase (EC 3.5.1.4), encoded by SMUGS5_RS08690.

Steroid metabolism
- Acetyl-CoA + cortisol ⇌ CoA + Hydrocortisone acetate in the cytosol. Acetyl-CoA:cortisol O-acetyltransferase, encoded by cysE [WP_002263005.1].

Atrazine degradation
- Biuret + H2O ⇌ Allophanate + Ammonium in the cytosol. biuret amidohydrolase, encoded by SMUGS5_RS00690 or WP_002294310.1.
- Biuret + H2O + H+ ⇌ CO2 + Ammonium + Urea in the cytosol. Biuret amidohydrolase, encoded by SMUGS5_RS00690 or WP_002294310.1.

Toluene degradation
- 4-Methylmuconolactone ⇌ 3-Methylmuconolactone in the cytosol. 4-Carboxymethyl-4-methylbut-2-en-1,4-olide methylmutase, encoded by WP_014834776.1.

Methane metabolism
- hydroxymethylglutathione + NAD+ ⇌ S-formylglutathionate(1-) + H+ + NADH in the cytosol. formaldehyde dehydrogenase (EC 1.1.1, 1.1.1.284), encoded by SMUGS5_RS00585.
- S-(hydroxymethyl)glutathione(1-) + NADP+ ⇌ S-formylglutathionate(1-) + H+ + NADPH in the cytosol. S-(hydroxymethyl)glutathione:NADP+ oxidoreductase (EC 1.1.1.284), encoded by SMUGS5_RS00585.

Bile acid metabolism
- Glycodeoxycholic Acid + H2O → deoxycholic acid + Glycine + H+ in the extracellular space. Glycodeoxycholate hydrolysis by bile salt hydrolase (EC 3.5.1.24), encoded by WP_002280765.1 or I6L88_RS05615 [WP_002266079.1] or SMUGS5_RS03125.
- H2O + Taurodeoxycholic acid → deoxycholic acid + Taurine in the extracellular space. Taurodeoxycholate hydrolysis by bile salt hydrolase (EC 3.5.1.24), encoded by I6L88_RS05615 [WP_002266079.1] or WP_002280765.1 or SMUGS5_RS03125.

tRNA Charging
- L-Glutamyl-tRNA(Glu) + H+ + NADPH → L-Glutamate 1-semialdehyde + NADP+ + tRNA (Glu) in the cytosol. glutamyl-tRNA reductase (EC 1.2.1.70), no gene assigned.
- ATP + L-glutamate + tRNA (Glu) → AMP + L-Glutamyl-tRNA(Glu) + Diphosphate in the cytosol. Glutamyl-tRNA synthetase (EC 6.1.1.17), encoded by SMUGS5_RS01425.

Geraniol degradation
- H2O + NAD+ + trans-Citral ⇌ Geranic acid + 2 H+ + NADH in the cytosol. geranial:NAD+ oxidoreductase, encoded by I6L88_RS04405 [WP_002263802.1] or WP_014834955.1 or SMUGS5_RS04445.

Biosynthesis of siderophore group nonribosomal peptides
- H2O + Isochorismate → 2,3-Dihydro-2,3-dihydroxybenzoate + Pyruvate in the cytosol. isochorismatase (EC 3.3.2.1), encoded by I6L88_RS00675 [WP_002263473.1] or WP_002265790.1.

Histone phosphorylation
- Protein serine ⇌ [Protein]-D-serine in the cytosol. [Protein]-L-serine epimerase, encoded by racE [WP_002264058.1] or SMUGS5_RS07750.
- ATP + Protein histidine → ADP + H+ + Protein N-pros-phosphohistidine in the cytosol. ATP:protein-L-histidine N(pi)-phosphotransferase, encoded by I6L88_RS00060 [WP_002263443.1] or SMUGS5_RS08920 or SMUGS5_RS05870.

Limonene and pinene degradation
- cis-2-Methyl-5-isopropylhexa-2,5-dienal + H2O + NAD+ ⇌ cis-2-Methyl-5-isopropylhexa-2,5-dienoic acid + 2 H+ + NADH in the cytosol. cis-2-Methyl-5-isopropylhexa-2,5-dienal dehydrogenase, encoded by I6L88_RS04405 [WP_002263802.1] or SMUGS5_RS04445 or WP_014834955.1.
- H2O + NAD+ + trans-2-Methyl-5-isopropylhexa-2,5-dienal ⇌ 2 H+ + NADH + trans-2-Methyl-5-isopropylhexa-2,5-dienoic acid in the cytosol. trans-2-Methyl-5-isopropylhexa-2,5-dienal dehydrogenase, encoded by WP_014834955.1 or SMUGS5_RS04445 or I6L88_RS04405 [WP_002263802.1].

C5-branched dibasic acid metabolism
- 2-Oxobutanoate + CO2 ⇌ H+ + Methyloxaloacetate in the cytosol. methyloxaloacetate carboxy-lyase (2-oxobutanoate-forming), encoded by WP_002277988.1 or SMUGS5_RS04215.

Primary amine metabolism
- H2O + N-Methyl-2-oxoglutaramate ⇌ 2-Oxoglutarate + methylammonium in the cytosol. N-Methyl-2-oxoglutaramate methylamidohydrolase, encoded by WP_002271849.1 or SMUGS5_RS03195.

Cyanoamino acid metabolism
- (Z)-Phenylacetaldehyde oxime ⇌ Benzyl cyanide + H2O in the cytosol. (Z)-phenylacetaldehyde-oxime hydro-lyase, encoded by SMUGS5_RS08305 or WP_002263464.1.

Oxidative phosphorylation
- H2O + Diphosphate → H+ + 2 phosphate in the cytosol. Inorganic Diphosphatase (EC 3.6.1.1), encoded by SMUGS5_RS07605 or I6L88_RS01335 [WP_002262586.1].

Lipoate metabolism
- ATP + Lipoate ⇌ lipoyl-AMP(1-) + Diphosphate in the cytosol. RE1944 (EC 2.3.1.65), encoded by SMUGS5_RS00635.

Isoquinoline alkaloid biosynthesis
- 1,2-Dehydroreticulinium + NADPH ⇌ NADP+ + (R)-Reticuline in the cytosol. (R)-reticuline:NADP+ oxidoreductase, encoded by WP_002264373.1.

Carbon fixation in photosynthetic organisms
- H2O + Sedoheptulose 1,7-bisphosphate → phosphate + Sedoheptulose 7-phosphate in the cytosol. Sedoheptulose 1,7-bisphosphate 1-phosphohydrolase, encoded by SMUGS5_RS06645.

Selenoamino acid metabolism
- H2O + Se-Adenosylselenohomocysteine → Adenosine + Selenohomocysteine in the cytosol. Se-Adenosylselenohomocysteine Hydrolase (EC 3.3.1.1), encoded by WP_002265790.1 or I6L88_RS00675 [WP_002263473.1].

ROS detoxification
- 2 H+ + 2 superoxide → Hydrogen peroxide + O2 in the cytosol. Superoxide Dismutase (EC 1.15.1.1), encoded by SMUGS5_RS02845.
- Hydrogen peroxide + Reduced thioredoxin → 2 H2O + Oxidized thioredoxin in the cytosol. hydrogen peroxide reductase (thioredoxin) (EC 1.11.1.7), encoded by SMUGS5_RS08450 or WP_002279702.1.

Taurine and hypotaurine metabolism
- H2O + Hypotaurine + NAD+ ⇌ H+ + NADH + Taurine in the cytosol. Hypotaurine:NAD+ Oxidoreductase, encoded by WP_014834925.1.
- L-arginine + Taurine ⇌ Ornithine + Taurocyamine in the cytosol. L-arginine:taurine amidinotransferase, encoded by SMUGS5_RS02230.

Others
- ATP + Dephospho-CoA + H+ ⇌ Adenine + 2-(5-triphosphoribosyl)-3-dephospho-CoA in the cytosol. triphosphoribosyl-dephospho-CoA synthase, encoded by SMUGS5_RS07545 or upp [WP_002262598.1] or SMUGS5_RS03875 or WP_014834855.1.

CoA catabolism
- N-[(R)-pantothenoyl]-L-cysteinate + ATP ⇌ N-((R)-4-Phosphopantothenoyl)-L-cysteine + ADP + H+ in the cytosol. ATP:Pantothenate 4-Phosphotransferase (EC 2.7.1.33), encoded by SMUGS5_RS05045.

Bile acid synthesis
- NAD+ + 5beta-cholestane-3alpha,7alpha,26-triol ⇌ H+ + NADH + 3alpha,7alpha-dihydroxy-5beta-cholestan-26-al in the cytosol. Alcohol Dehydrogenase Bile Acid Biosynthesis, encoded by SMUGS5_RS00705 or SMUGS5_RS08445.